Path2Models BMID000000142367: Riboflavin metabolism
Organism: Escherichia coli O18:K1:H7 (strain IHE3034 / ExPEC)
13 reactions and 19 genes.
The model assigns no subsystems; reactions are grouped by the KEGG pathway of their KEGG reaction, so a group may be only a fragment of its pathway. Arrows are two-way because the pipeline did not curate directions.

1. ATP:FMN adenylyltransferase, EC 2.7.7.2
   H(+) + ATP + flavin mononucleotide ⇌ diphosphate(3-) + FAD  (intracellular)
   Genes: ECOK1_0021

2. GTP 7,8-8,9-dihydrolase (diphosphate-forming), EC 3.5.4.25
   3 H2O + GTP ⇌ 2 H(+) + diphosphate(3-) + formate + 2,5-diamino-4-hydroxy-6-(5-phosphonatoribosylamino)pyrimidine(3-)  (intracellular)
   Genes: ECOK1_1492 or MetaCyc_GI9T_1492_MONOMER

3. 2,5-Diamino-6-hydroxy-4-(5-phosphoribosylamino)-pyrimidine 2-aminohydrolase, EC 3.5.4.26
   H(+) + H2O + 2,5-diamino-4-hydroxy-6-(5-phosphonatoribosylamino)pyrimidine(3-) ⇌ NH4(+) + 5-amino-6-(5-phospho-D-ribosylamino)uracil  (intracellular)
   Genes: ECOK1_0394 or MetaCyc_GI9T_394_MONOMER

4. 5-amino-6-(5-phosphoribitylamino)uracil:NADP+ 1'-oxidoreductase, EC 1.1.1.193
   H(+) + 5-amino-6-(5-phospho-D-ribosylamino)uracil + NADPH ⇌ 5-amino-6-(5-phospho-D-ribitylamino)uracil + NADP(+)  (intracellular)
   Genes: ECOK1_0394

5. R07280, EC 3.1.3.-
   5-amino-6-(D-ribitylamino)uracil + phosphate ⇌ 5-amino-6-(5-phospho-D-ribitylamino)uracil + H2O  (intracellular)

6. FMNH2:NADP+ oxidoreductase, EC 1.5.1.-, 1.5.1.29, 1.5.1.38, 1.5.1.39
   2 H(+) + flavin mononucleotide + NADPH ⇌ FMNH2 + NADP(+)  (intracellular)
   Genes: ECOK1_1004 or ECOK1_4313 or MetaCyc_GI9T_1004_MONOMER or MetaCyc_GI9T_1059_MONOMER or MetaCyc_GI9T_4160_MONOMER

7. FMNH2:NAD+ oxidoreductase, EC 1.5.1.-, 1.5.1.29, 1.5.1.39, 1.5.1.41, 1.5.1.42
   2 H(+) + NADH(2-) + flavin mononucleotide ⇌ FMNH2 + NAD(+)  (intracellular)
   Genes: ECOK1_4313 or ECOK1_1004

8. D-ribulose 5-phosphate formate-lyase (L-3,4-dihydroxybutan-2-one 4-phosphate-forming), EC 4.1.99.12
   H(+) + 1-deoxy-L-glycero-tetrulose 4-phosphate + formate ⇌ D-ribulose 5-phosphate(2-)  (intracellular)
   Genes: ECOK1_3477 or MetaCyc_GI9T_3475_MONOMER

9. riboflavin-5-phosphate phosphohydrolase (acid optimum), EC 3.1.3.-, 3.1.3.2
   H2O + flavin mononucleotide ⇌ riboflavin + phosphate  (intracellular)
   Genes: ECOK1_1042 or ECOK1_4556

10. ATP:riboflavin 5'-phosphotransferase, EC 2.7.1.26
   H(+) + flavin mononucleotide + ADP ⇌ riboflavin + ATP  (intracellular)
   Genes: ECOK1_0021 or MetaCyc_GI9T_21_MONOMER

11. 6,7-Dimethyl-8-(1-D-ribityl)lumazine:6,7-dimethyl-8-(1-D-ribityl)lumazine 2,3-butanediyltransferase, EC 2.5.1.9
   H(+) + riboflavin + 5-amino-6-(D-ribitylamino)uracil ⇌ H(+) + 2 6,7-dimethyl-8-(1-D-ribityl)lumazine  (intracellular)
   Genes: ECOK1_1782 or MetaCyc_GI9T_1782_MONOMER

12. 5-amino-6-(D-ribitylamino)uracil butanedionetransferase, EC 2.5.1.78, 2.5.1.9
   H(+) + 6,7-dimethyl-8-(1-D-ribityl)lumazine + 2 H2O + phosphate ⇌ H(+) + 1-deoxy-L-glycero-tetrulose 4-phosphate + 5-amino-6-(D-ribitylamino)uracil  (intracellular)
   Genes: ECOK1_0395 or MetaCyc_GI9T_395_MONOMER

13. CTP:riboflavin 5'-phosphotransferase, EC 2.7.1.161
   H(+) + CDP + flavin mononucleotide ⇌ riboflavin + CTP(3-)  (intracellular)
   Genes: ECOK1_0021

Genes: ECOK1_3477, MetaCyc_GI9T_3475_MONOMER, ECOK1_0021, ECOK1_1042, ECOK1_4556, MetaCyc_GI9T_21_MONOMER, ECOK1_1492, MetaCyc_GI9T_1492_MONOMER, ECOK1_0394, MetaCyc_GI9T_394_MONOMER, ECOK1_0395, MetaCyc_GI9T_395_MONOMER, ECOK1_1782, MetaCyc_GI9T_1782_MONOMER, ECOK1_1004, ECOK1_4313, MetaCyc_GI9T_1004_MONOMER, MetaCyc_GI9T_1059_MONOMER, MetaCyc_GI9T_4160_MONOMER